# Cardiolipin Biosynthesis CL(16:0/16:0/20:3(11Z,14Z,17Z)/20:2(11Z,14Z)) (SMP0663933)

Organism: Rattus norvegicus
Category: Metabolite Pathway / Metabolic
Propagated by homology from SMP0223419

## Summary
Cardiolipin (CL) is an important component of the inner mitochondrial membrane where it constitutes about 20% of the total lipid composition. It is essential for the optimal function of numerous enzymes that are involved in mitochondrial energy metabolism (Wikipedia). Cardiolipin biosynthesis occurs mainly in the mitochondria, but there also exists an alternative synthesis route for CDP-diacylglycerol that takes place in the endoplasmic reticulum. This second route may supplement this pathway. All membrane-localized enzymes are coloured dark green in the image. First, dihydroxyacetone phosphate (or glycerone phosphate) from glycolysis is used by the cytosolic enzyme glycerol-3-phosphate dehydrogenase [NAD(+)] to synthesize sn-glycerol 3-phosphate. Second, the mitochondrial outer membrane enzyme glycerol-3-phosphate acyltransferase esterifies an acyl-group to the sn-1 position of sn-glycerol 3-phosphate to form 1-acyl-sn-glycerol 3-phosphate (lysophosphatidic acid or LPA). Third, the enzyme 1-acyl-sn-glycerol-3-phosphate acyltransferase converts LPA into phosphatidic acid (PA or 1,2-diacyl-sn-glycerol 3-phosphate) by esterifying an acyl-group to the sn-2 position of the glycerol backbone. PA is then transferred to the inner mitochondrial membrane to continue cardiolipin synthesis. Fourth, magnesium-dependent phosphatidate cytidylyltransferase catalyzes the conversion of PA into CDP-diacylglycerol. Fifth, CDP-diacylglycerol--glycerol-3-phosphate 3-phosphatidyltransferase synthesizes phosphatidylglycerophosphate (PGP). Sixth, phosphatidylglycerophosphatase and protein-tyrosine phosphatase dephosphorylates PGP to form phosphatidylglycerol (PG). Last, cardiolipin synthase catalyzes the synthesis of cardiolipin by transferring a phosphatidyl group from a second CDP-diacylglycerol to PG. It requires a divalent metal cation cofactor.

## References
PMID 15057822, PMID 22673903, PMID 15489334, PMID 15632090